A KEGG organism pathway
Organism: Dickeya aquatica (Prokaryotes > Bacteria > Enterobacteria > Dickeya)
Projected from a reference pathway through KEGG orthologs, so not all of it need apply to this organism.

Reaction sequence 1:
Step 1: Acetyl-[acyl-carrier protein] + Malonyl-[acyl-carrier protein] => Acetoacetyl-[acp]. Acetyl-[acyl-carrier protein] + Malonyl-[acyl-carrier protein] <=> Acetoacetyl-[acp] + CO2 + Acyl-carrier protein (R04355, EC 2.3.1.179, 2.3.1.41). Catalysed by 3-oxoacyl-[acyl-carrier-protein] synthase I: fabB (DAQ1742_01319); 3-oxoacyl-[acyl-carrier-protein] synthase II: DAQ1742_01784, fabF (DAQ1742_02840), fabF (DAQ1742_03403).
Step 2: Acetoacetyl-[acp] => (3R)-3-Hydroxybutanoyl-[acyl-carrier protein]. (3R)-3-Hydroxybutanoyl-[acyl-carrier protein] + NADP+ <=> Acetoacetyl-[acp] + NADPH + H+ (R04533, EC 1.1.1.100). Catalysed by 3-oxoacyl-[acyl-carrier protein] reductase: DAQ1742_01804, DAQ1742_01806, DAQ1742_02421, fabG (DAQ1742_02842), DAQ1742_02889, DAQ1742_02890.
Step 3: (3R)-3-Hydroxybutanoyl-[acyl-carrier protein] => But-2-enoyl-[acyl-carrier protein]. (3R)-3-Hydroxybutanoyl-[acyl-carrier protein] <=> But-2-enoyl-[acyl-carrier protein] + H2O (R04428, EC 4.2.1.59). Catalysed by 3-hydroxyacyl-[acyl-carrier protein] dehydratase / trans-2-decenoyl-[acyl-carrier protein] isomerase: fabA (DAQ1742_02871); 3-hydroxyacyl-[acyl-carrier-protein] dehydratase: fabZ (DAQ1742_03314).
Step 4: But-2-enoyl-[acyl-carrier protein] => Butyryl-[acp]. Butyryl-[acp] + NAD+ <=> But-2-enoyl-[acyl-carrier protein] + NADH + H+ (R04429, EC 1.3.1.9). Catalysed by enoyl-[acyl-carrier protein] reductase I: fabI (DAQ1742_02699). Alternatively: Butyryl-[acp] + NADP+ <=> But-2-enoyl-[acyl-carrier protein] + NADPH + H+ (R04430, EC 1.3.1.10). Catalysed by enoyl-[acyl-carrier protein] reductase I: fabI.
Step 5: Butyryl-[acp] + Malonyl-[acyl-carrier protein] => 3-Oxohexanoyl-[acp]. Butyryl-[acp] + Malonyl-[acyl-carrier protein] <=> 3-Oxohexanoyl-[acp] + CO2 + Acyl-carrier protein (R04952, EC 2.3.1.179, 2.3.1.41). Catalysed by 3-oxoacyl-[acyl-carrier-protein] synthase I: fabB; 3-oxoacyl-[acyl-carrier-protein] synthase II: DAQ1742_01784, fabF.
Step 6: 3-Oxohexanoyl-[acp] => (3R)-3-Hydroxyhexanoyl-[acyl-carrier protein]. (3R)-3-Hydroxyhexanoyl-[acyl-carrier protein] + NADP+ <=> 3-Oxohexanoyl-[acp] + NADPH + H+ (R04953, EC 1.1.1.100). Catalysed by 3-oxoacyl-[acyl-carrier protein] reductase: DAQ1742_01804, DAQ1742_01806, DAQ1742_02421, fabG, DAQ1742_02889, DAQ1742_02890.
Step 7: (3R)-3-Hydroxyhexanoyl-[acyl-carrier protein] => trans-Hex-2-enoyl-[acp]. (3R)-3-Hydroxyhexanoyl-[acyl-carrier protein] <=> trans-Hex-2-enoyl-[acp] + H2O (R04954, EC 4.2.1.59). Catalysed by 3-hydroxyacyl-[acyl-carrier protein] dehydratase / trans-2-decenoyl-[acyl-carrier protein] isomerase: fabA; 3-hydroxyacyl-[acyl-carrier-protein] dehydratase: fabZ.
Step 8: trans-Hex-2-enoyl-[acp] => Hexanoyl-[acp]. Hexanoyl-[acp] + NAD+ <=> trans-Hex-2-enoyl-[acp] + NADH + H+ (R04955, EC 1.3.1.9). Catalysed by enoyl-[acyl-carrier protein] reductase I: fabI. Alternatively: Hexanoyl-[acp] + NADP+ <=> trans-Hex-2-enoyl-[acp] + NADPH + H+ (R04956, EC 1.3.1.10). Catalysed by enoyl-[acyl-carrier protein] reductase I: fabI.
Step 9: Hexanoyl-[acp] + Malonyl-[acyl-carrier protein] => 3-Oxooctanoyl-[acp]. Hexanoyl-[acp] + Malonyl-[acyl-carrier protein] <=> 3-Oxooctanoyl-[acp] + CO2 + Acyl-carrier protein (R04957, EC 2.3.1.179, 2.3.1.41). Catalysed by 3-oxoacyl-[acyl-carrier-protein] synthase I: fabB; 3-oxoacyl-[acyl-carrier-protein] synthase II: DAQ1742_01784, fabF.
Step 10: 3-Oxooctanoyl-[acp] => (3R)-3-Hydroxyoctanoyl-[acyl-carrier protein]. (3R)-3-Hydroxyoctanoyl-[acyl-carrier protein] + NADP+ <=> 3-Oxooctanoyl-[acp] + NADPH + H+ (R04536, EC 1.1.1.100). Catalysed by 3-oxoacyl-[acyl-carrier protein] reductase: DAQ1742_01804, DAQ1742_01806, DAQ1742_02421, fabG, DAQ1742_02889, DAQ1742_02890.
Step 11: (3R)-3-Hydroxyoctanoyl-[acyl-carrier protein] => trans-Oct-2-enoyl-[acp]. (3R)-3-Hydroxyoctanoyl-[acyl-carrier protein] <=> trans-Oct-2-enoyl-[acp] + H2O (R04537, EC 4.2.1.59). Catalysed by 3-hydroxyacyl-[acyl-carrier protein] dehydratase / trans-2-decenoyl-[acyl-carrier protein] isomerase: fabA; 3-hydroxyacyl-[acyl-carrier-protein] dehydratase: fabZ.
Step 12: trans-Oct-2-enoyl-[acp] => Octanoyl-[acp]. Octanoyl-[acp] + NAD+ <=> trans-Oct-2-enoyl-[acp] + NADH + H+ (R04958, EC 1.3.1.9). Catalysed by enoyl-[acyl-carrier protein] reductase I: fabI. Alternatively: Octanoyl-[acp] + NADP+ <=> trans-Oct-2-enoyl-[acp] + NADPH + H+ (R04959, EC 1.3.1.10). Catalysed by enoyl-[acyl-carrier protein] reductase I: fabI.
Step 13: Octanoyl-[acp] + Malonyl-[acyl-carrier protein] => 3-Oxodecanoyl-[acp]. Octanoyl-[acp] + Malonyl-[acyl-carrier protein] <=> 3-Oxodecanoyl-[acp] + CO2 + Acyl-carrier protein (R04960, EC 2.3.1.179, 2.3.1.41). Catalysed by 3-oxoacyl-[acyl-carrier-protein] synthase I: fabB; 3-oxoacyl-[acyl-carrier-protein] synthase II: DAQ1742_01784, fabF.
Step 14: 3-Oxodecanoyl-[acp] => (3R)-3-Hydroxydecanoyl-[acyl-carrier protein]. (3R)-3-Hydroxydecanoyl-[acyl-carrier protein] + NADP+ <=> 3-Oxodecanoyl-[acp] + NADPH (R04534, EC 1.1.1.100). Catalysed by 3-oxoacyl-[acyl-carrier protein] reductase: DAQ1742_01804, DAQ1742_01806, DAQ1742_02421, fabG, DAQ1742_02889, DAQ1742_02890.
Step 15: (3R)-3-Hydroxydecanoyl-[acyl-carrier protein] => trans-Dec-2-enoyl-[acp]. (3R)-3-Hydroxydecanoyl-[acyl-carrier protein] <=> trans-Dec-2-enoyl-[acp] + H2O (R04535, EC 4.2.1.59). Catalysed by 3-hydroxyacyl-[acyl-carrier protein] dehydratase / trans-2-decenoyl-[acyl-carrier protein] isomerase: fabA; 3-hydroxyacyl-[acyl-carrier-protein] dehydratase: fabZ.
Step 16: trans-Dec-2-enoyl-[acp] => Decanoyl-[acp]. Decanoyl-[acp] + NAD+ <=> trans-Dec-2-enoyl-[acp] + NADH + H+ (R04961, EC 1.3.1.9). Catalysed by enoyl-[acyl-carrier protein] reductase I: fabI. Alternatively: Decanoyl-[acp] + NADP+ <=> trans-Dec-2-enoyl-[acp] + NADPH + H+ (R04962, EC 1.3.1.10). Catalysed by enoyl-[acyl-carrier protein] reductase I: fabI.
Step 17: Decanoyl-[acp] + Malonyl-[acyl-carrier protein] => 3-Oxododecanoyl-[acp]. Decanoyl-[acp] + Malonyl-[acyl-carrier protein] <=> 3-Oxododecanoyl-[acp] + CO2 + Acyl-carrier protein (R04963, EC 2.3.1.179, 2.3.1.41). Catalysed by 3-oxoacyl-[acyl-carrier-protein] synthase I: fabB; 3-oxoacyl-[acyl-carrier-protein] synthase II: DAQ1742_01784, fabF.
Step 18: 3-Oxododecanoyl-[acp] => (3R)-3-Hydroxydodecanoyl-[acyl-carrier protein]. (3R)-3-Hydroxydodecanoyl-[acyl-carrier protein] + NADP+ <=> 3-Oxododecanoyl-[acp] + NADPH + H+ (R04964, EC 1.1.1.100). Catalysed by 3-oxoacyl-[acyl-carrier protein] reductase: DAQ1742_01804, DAQ1742_01806, DAQ1742_02421, fabG, DAQ1742_02889, DAQ1742_02890.
Step 19: (3R)-3-Hydroxydodecanoyl-[acyl-carrier protein] => trans-Dodec-2-enoyl-[acp]. (3R)-3-Hydroxydodecanoyl-[acyl-carrier protein] <=> trans-Dodec-2-enoyl-[acp] + H2O (R04965, EC 4.2.1.59). Catalysed by 3-hydroxyacyl-[acyl-carrier protein] dehydratase / trans-2-decenoyl-[acyl-carrier protein] isomerase: fabA; 3-hydroxyacyl-[acyl-carrier-protein] dehydratase: fabZ.
Step 20: trans-Dodec-2-enoyl-[acp] => Dodecanoyl-[acyl-carrier protein]. Dodecanoyl-[acyl-carrier protein] + NAD+ <=> trans-Dodec-2-enoyl-[acp] + NADH + H+ (R04724, EC 1.3.1.9). Catalysed by enoyl-[acyl-carrier protein] reductase I: fabI. Alternatively: Dodecanoyl-[acyl-carrier protein] + NADP+ <=> trans-Dodec-2-enoyl-[acp] + NADPH + H+ (R04725, EC 1.3.1.10). Catalysed by enoyl-[acyl-carrier protein] reductase I: fabI.
Step 21: Dodecanoyl-[acyl-carrier protein] + Malonyl-[acyl-carrier protein] => 3-Oxotetradecanoyl-[acp]. Dodecanoyl-[acyl-carrier protein] + Malonyl-[acyl-carrier protein] <=> 3-Oxotetradecanoyl-[acp] + CO2 + Acyl-carrier protein (R04726, EC 2.3.1.179, 2.3.1.41). Catalysed by 3-oxoacyl-[acyl-carrier-protein] synthase I: fabB; 3-oxoacyl-[acyl-carrier-protein] synthase II: DAQ1742_01784, fabF.
Step 22: 3-Oxotetradecanoyl-[acp] => (3R)-3-Hydroxytetradecanoyl-[acyl-carrier protein]. (3R)-3-Hydroxytetradecanoyl-[acyl-carrier protein] + NADP+ <=> 3-Oxotetradecanoyl-[acp] + NADPH + H+ (R04566, EC 1.1.1.100). Catalysed by 3-oxoacyl-[acyl-carrier protein] reductase: DAQ1742_01804, DAQ1742_01806, DAQ1742_02421, fabG, DAQ1742_02889, DAQ1742_02890.
Step 23: (3R)-3-Hydroxytetradecanoyl-[acyl-carrier protein] => trans-Tetradec-2-enoyl-[acp]. (3R)-3-Hydroxytetradecanoyl-[acyl-carrier protein] <=> trans-Tetradec-2-enoyl-[acp] + H2O (R04568, EC 4.2.1.59). Catalysed by 3-hydroxyacyl-[acyl-carrier protein] dehydratase / trans-2-decenoyl-[acyl-carrier protein] isomerase: fabA; 3-hydroxyacyl-[acyl-carrier-protein] dehydratase: fabZ.
Step 24: trans-Tetradec-2-enoyl-[acp] => Tetradecanoyl-[acp]. Tetradecanoyl-[acp] + NAD+ <=> trans-Tetradec-2-enoyl-[acp] + NADH + H+ (R04966, EC 1.3.1.9). Catalysed by enoyl-[acyl-carrier protein] reductase I: fabI. Alternatively: Tetradecanoyl-[acp] + NADP+ <=> trans-Tetradec-2-enoyl-[acp] + NADPH + H+ (R04967, EC 1.3.1.10). Catalysed by enoyl-[acyl-carrier protein] reductase I: fabI.
Step 25: Tetradecanoyl-[acp] + Malonyl-[acyl-carrier protein] => 3-Oxohexadecanoyl-[acp]. Tetradecanoyl-[acp] + Malonyl-[acyl-carrier protein] <=> 3-Oxohexadecanoyl-[acp] + CO2 + Acyl-carrier protein (R04968, EC 2.3.1.179, 2.3.1.41). Catalysed by 3-oxoacyl-[acyl-carrier-protein] synthase I: fabB; 3-oxoacyl-[acyl-carrier-protein] synthase II: DAQ1742_01784, fabF.
Step 26: 3-Oxohexadecanoyl-[acp] => (3R)-3-Hydroxypalmitoyl-[acyl-carrier protein]. (3R)-3-Hydroxypalmitoyl-[acyl-carrier protein] + NADP+ <=> 3-Oxohexadecanoyl-[acp] + NADPH + H+ (R04543, EC 1.1.1.100). Catalysed by 3-oxoacyl-[acyl-carrier protein] reductase: DAQ1742_01804, DAQ1742_01806, DAQ1742_02421, fabG, DAQ1742_02889, DAQ1742_02890.
Step 27: (3R)-3-Hydroxypalmitoyl-[acyl-carrier protein] => trans-Hexadec-2-enoyl-[acp]. (3R)-3-Hydroxypalmitoyl-[acyl-carrier protein] <=> trans-Hexadec-2-enoyl-[acp] + H2O (R04544, EC 4.2.1.59). Catalysed by 3-hydroxyacyl-[acyl-carrier protein] dehydratase / trans-2-decenoyl-[acyl-carrier protein] isomerase: fabA; 3-hydroxyacyl-[acyl-carrier-protein] dehydratase: fabZ.
Step 28: trans-Hexadec-2-enoyl-[acp] => Hexadecanoyl-[acp]. Hexadecanoyl-[acp] + NAD+ <=> trans-Hexadec-2-enoyl-[acp] + NADH + H+ (R04969, EC 1.3.1.9). Catalysed by enoyl-[acyl-carrier protein] reductase I: fabI. Alternatively: Hexadecanoyl-[acp] + NADP+ <=> trans-Hexadec-2-enoyl-[acp] + NADPH + H+ (R04970, EC 1.3.1.10). Catalysed by enoyl-[acyl-carrier protein] reductase I: fabI.

Reaction sequence 2 (genes listed for only part of it):
Step 1: Palmitoyl-CoA => trans-Hexadec-2-enoyl-CoA. Palmitoyl-CoA + FAD <=> trans-Hexadec-2-enoyl-CoA + FADH2 (R01279, EC 1.3.8.7, 1.3.99.-). Catalysed by acyl-CoA dehydrogenase: vfmR (DAQ1742_04324), vfmU (DAQ1742_04327); acyl-CoA dehydrogenase: fadE (DAQ1742_03464).
Step 2: trans-Hexadec-2-enoyl-CoA <=> (S)-3-Hydroxyhexadecanoyl-CoA. (S)-3-Hydroxyhexadecanoyl-CoA <=> trans-Hexadec-2-enoyl-CoA + H2O (R04738, EC 4.2.1.17). Catalysed by 3-hydroxyacyl-CoA dehydrogenase / enoyl-CoA hydratase / 3-hydroxybutyryl-CoA epimerase: fadJ (DAQ1742_01302); 3-hydroxyacyl-CoA dehydrogenase / enoyl-CoA hydratase / 3-hydroxybutyryl-CoA epimerase / enoyl-CoA isomerase: fadB (DAQ1742_00267).
Step 3: (S)-3-Hydroxyhexadecanoyl-CoA <=> 3-Oxopalmitoyl-CoA. (S)-3-Hydroxyhexadecanoyl-CoA + NAD+ <=> 3-Oxopalmitoyl-CoA + NADH + H+ (R04737, EC 1.1.1.35). Catalysed by 3-hydroxyacyl-CoA dehydrogenase / enoyl-CoA hydratase / 3-hydroxybutyryl-CoA epimerase: fadJ; 3-hydroxyacyl-CoA dehydrogenase / enoyl-CoA hydratase / 3-hydroxybutyryl-CoA epimerase / enoyl-CoA isomerase: fadB.
Step 4: 3-Oxopalmitoyl-CoA <=> Tetradecanoyl-CoA + Acetyl-CoA. Tetradecanoyl-CoA + Acetyl-CoA <=> CoA + 3-Oxopalmitoyl-CoA (R03991, EC 2.3.1.16). Catalysed by acetyl-CoA acyltransferase: fadA (DAQ1742_00266), fadI (DAQ1742_01301).
Step 5: Tetradecanoyl-CoA => trans-Tetradec-2-enoyl-CoA. Tetradecanoyl-CoA + FAD <=> trans-Tetradec-2-enoyl-CoA + FADH2 (R03990, EC 1.3.8.7, 1.3.99.-). Catalysed by acyl-CoA dehydrogenase: vfmR, vfmU; acyl-CoA dehydrogenase: fadE.
Step 6: trans-Tetradec-2-enoyl-CoA <=> (S)-3-Hydroxytetradecanoyl-CoA. (S)-3-Hydroxytetradecanoyl-CoA <=> trans-Tetradec-2-enoyl-CoA + H2O (R04740, EC 4.2.1.17). Catalysed by 3-hydroxyacyl-CoA dehydrogenase / enoyl-CoA hydratase / 3-hydroxybutyryl-CoA epimerase: fadJ; 3-hydroxyacyl-CoA dehydrogenase / enoyl-CoA hydratase / 3-hydroxybutyryl-CoA epimerase / enoyl-CoA isomerase: fadB.
Step 7: (S)-3-Hydroxytetradecanoyl-CoA <=> 3-Oxotetradecanoyl-CoA. (S)-3-Hydroxytetradecanoyl-CoA + NAD+ <=> 3-Oxotetradecanoyl-CoA + NADH (R04739, EC 1.1.1.35). Catalysed by 3-hydroxyacyl-CoA dehydrogenase / enoyl-CoA hydratase / 3-hydroxybutyryl-CoA epimerase: fadJ; 3-hydroxyacyl-CoA dehydrogenase / enoyl-CoA hydratase / 3-hydroxybutyryl-CoA epimerase / enoyl-CoA isomerase: fadB.
Step 8: 3-Oxotetradecanoyl-CoA <=> Lauroyl-CoA + Acetyl-CoA. Lauroyl-CoA + Acetyl-CoA <=> CoA + 3-Oxotetradecanoyl-CoA (R03858, EC 2.3.1.16). Catalysed by acetyl-CoA acyltransferase: fadA, fadI.
Step 9: Lauroyl-CoA => 2-trans-Dodecenoyl-CoA. Lauroyl-CoA + FAD <=> 2-trans-Dodecenoyl-CoA + FADH2 (R03857, EC 1.3.8.7, 1.3.99.-). Catalysed by acyl-CoA dehydrogenase: vfmR, vfmU; acyl-CoA dehydrogenase: fadE.
Step 10: 2-trans-Dodecenoyl-CoA <=> (S)-3-Hydroxydodecanoyl-CoA. (S)-3-Hydroxydodecanoyl-CoA <=> 2-trans-Dodecenoyl-CoA + H2O (R04170, EC 4.2.1.17). Catalysed by 3-hydroxyacyl-CoA dehydrogenase / enoyl-CoA hydratase / 3-hydroxybutyryl-CoA epimerase: fadJ; 3-hydroxyacyl-CoA dehydrogenase / enoyl-CoA hydratase / 3-hydroxybutyryl-CoA epimerase / enoyl-CoA isomerase: fadB.
Step 11: (S)-3-Hydroxydodecanoyl-CoA <=> 3-Oxododecanoyl-CoA. (S)-3-Hydroxydodecanoyl-CoA + NAD+ <=> 3-Oxododecanoyl-CoA + NADH + H+ (R04741, EC 1.1.1.35). Catalysed by 3-hydroxyacyl-CoA dehydrogenase / enoyl-CoA hydratase / 3-hydroxybutyryl-CoA epimerase: fadJ; 3-hydroxyacyl-CoA dehydrogenase / enoyl-CoA hydratase / 3-hydroxybutyryl-CoA epimerase / enoyl-CoA isomerase: fadB.
Step 12: 3-Oxododecanoyl-CoA <=> Decanoyl-CoA + Acetyl-CoA. Decanoyl-CoA + Acetyl-CoA <=> CoA + 3-Oxododecanoyl-CoA (R04742, EC 2.3.1.16). Catalysed by acetyl-CoA acyltransferase: fadA, fadI.
Step 13: Decanoyl-CoA => trans-Dec-2-enoyl-CoA. Decanoyl-CoA + FAD <=> trans-Dec-2-enoyl-CoA + FADH2 (R04754, EC 1.3.8.7, 1.3.99.-). Catalysed by acyl-CoA dehydrogenase: vfmR, vfmU; acyl-CoA dehydrogenase: fadE.
Step 14: trans-Dec-2-enoyl-CoA <=> (S)-Hydroxydecanoyl-CoA. (S)-Hydroxydecanoyl-CoA <=> trans-Dec-2-enoyl-CoA + H2O (R04744, EC 4.2.1.17). Catalysed by 3-hydroxyacyl-CoA dehydrogenase / enoyl-CoA hydratase / 3-hydroxybutyryl-CoA epimerase: fadJ; 3-hydroxyacyl-CoA dehydrogenase / enoyl-CoA hydratase / 3-hydroxybutyryl-CoA epimerase / enoyl-CoA isomerase: fadB.
Step 15: (S)-Hydroxydecanoyl-CoA <=> 3-Oxodecanoyl-CoA. Reaction R04743. No gene is listed for this step.
Step 16: 3-Oxodecanoyl-CoA <=> Octanoyl-CoA + Acetyl-CoA. Octanoyl-CoA + Acetyl-CoA <=> CoA + 3-Oxodecanoyl-CoA (R03778, EC 2.3.1.16). Catalysed by acetyl-CoA acyltransferase: fadA, fadI.
Step 17: Octanoyl-CoA => trans-Oct-2-enoyl-CoA. Octanoyl-CoA + FAD <=> trans-Oct-2-enoyl-CoA + FADH2 (R03777, EC 1.3.8.7, 1.3.99.-). Catalysed by acyl-CoA dehydrogenase: vfmR, vfmU; acyl-CoA dehydrogenase: fadE.
Step 18: trans-Oct-2-enoyl-CoA <=> (S)-3-Hydroxyoctanoyl-CoA. (S)-3-Hydroxyoctanoyl-CoA <=> trans-Oct-2-enoyl-CoA + H2O (R04746, EC 4.2.1.17). Catalysed by 3-hydroxyacyl-CoA dehydrogenase / enoyl-CoA hydratase / 3-hydroxybutyryl-CoA epimerase: fadJ; 3-hydroxyacyl-CoA dehydrogenase / enoyl-CoA hydratase / 3-hydroxybutyryl-CoA epimerase / enoyl-CoA isomerase: fadB.
Step 19: (S)-3-Hydroxyoctanoyl-CoA <=> 3-Oxooctanoyl-CoA. (S)-3-Hydroxyoctanoyl-CoA + NAD+ <=> 3-Oxooctanoyl-CoA + NADH + H+ (R04745, EC 1.1.1.35). Catalysed by 3-hydroxyacyl-CoA dehydrogenase / enoyl-CoA hydratase / 3-hydroxybutyryl-CoA epimerase: fadJ; 3-hydroxyacyl-CoA dehydrogenase / enoyl-CoA hydratase / 3-hydroxybutyryl-CoA epimerase / enoyl-CoA isomerase: fadB.
Step 20: 3-Oxooctanoyl-CoA <=> Hexanoyl-CoA + Acetyl-CoA. Hexanoyl-CoA + Acetyl-CoA <=> CoA + 3-Oxooctanoyl-CoA (R04747, EC 2.3.1.16). Catalysed by acetyl-CoA acyltransferase: fadA, fadI.
Step 21: Hexanoyl-CoA => trans-Hex-2-enoyl-CoA. Hexanoyl-CoA + FAD <=> trans-Hex-2-enoyl-CoA + FADH2 (R04751, EC 1.3.8.7, 1.3.99.-). Catalysed by acyl-CoA dehydrogenase: vfmR, vfmU; acyl-CoA dehydrogenase: fadE.
Step 22: trans-Hex-2-enoyl-CoA <=> (S)-Hydroxyhexanoyl-CoA. (S)-Hydroxyhexanoyl-CoA <=> trans-Hex-2-enoyl-CoA + H2O (R04749, EC 4.2.1.17). Catalysed by 3-hydroxyacyl-CoA dehydrogenase / enoyl-CoA hydratase / 3-hydroxybutyryl-CoA epimerase: fadJ; 3-hydroxyacyl-CoA dehydrogenase / enoyl-CoA hydratase / 3-hydroxybutyryl-CoA epimerase / enoyl-CoA isomerase: fadB.
Step 23: (S)-Hydroxyhexanoyl-CoA <=> 3-Oxohexanoyl-CoA. (S)-Hydroxyhexanoyl-CoA + NAD+ <=> 3-Oxohexanoyl-CoA + NADH + H+ (R04748, EC 1.1.1.35). Catalysed by 3-hydroxyacyl-CoA dehydrogenase / enoyl-CoA hydratase / 3-hydroxybutyryl-CoA epimerase: fadJ; 3-hydroxyacyl-CoA dehydrogenase / enoyl-CoA hydratase / 3-hydroxybutyryl-CoA epimerase / enoyl-CoA isomerase: fadB.
Step 24: 3-Oxohexanoyl-CoA <=> Butanoyl-CoA + Acetyl-CoA. Acetyl-CoA + Butanoyl-CoA <=> CoA + 3-Oxohexanoyl-CoA (R01177, EC 2.3.1.16). Catalysed by acetyl-CoA acyltransferase: fadA, fadI.
Step 25: Butanoyl-CoA <=> Crotonoyl-CoA. Butanoyl-CoA + FAD <=> FADH2 + Crotonoyl-CoA (R01175, EC 1.3.8.7, 1.3.99.-). Catalysed by acyl-CoA dehydrogenase: vfmR, vfmU; acyl-CoA dehydrogenase: fadE.
Step 26: Crotonoyl-CoA <=> (S)-3-Hydroxybutanoyl-CoA. (S)-3-Hydroxybutanoyl-CoA <=> Crotonoyl-CoA + H2O (R03026, EC 4.2.1.17). Catalysed by 3-hydroxyacyl-CoA dehydrogenase / enoyl-CoA hydratase / 3-hydroxybutyryl-CoA epimerase: fadJ; 3-hydroxyacyl-CoA dehydrogenase / enoyl-CoA hydratase / 3-hydroxybutyryl-CoA epimerase / enoyl-CoA isomerase: fadB.
Step 27: (S)-3-Hydroxybutanoyl-CoA <=> Acetoacetyl-CoA. (S)-3-Hydroxybutanoyl-CoA + NAD+ <=> Acetoacetyl-CoA + NADH + H+ (R01975, EC 1.1.1.35). Catalysed by 3-hydroxyacyl-CoA dehydrogenase / enoyl-CoA hydratase / 3-hydroxybutyryl-CoA epimerase: fadJ; 3-hydroxyacyl-CoA dehydrogenase / enoyl-CoA hydratase / 3-hydroxybutyryl-CoA epimerase / enoyl-CoA isomerase: fadB.
Step 28: Acetoacetyl-CoA <=> Acetyl-CoA. 2 Acetyl-CoA <=> CoA + Acetoacetyl-CoA (R00238, EC 2.3.1.16). Catalysed by acetyl-CoA acyltransferase: fadA, fadI.

Reaction sequence 3 (genes listed for only part of it):
Step 1: Acetyl-CoA => Malonyl-CoA. ATP + Acetyl-CoA + HCO3- <=> ADP + Orthophosphate + Malonyl-CoA (R00742, EC 6.4.1.2). Catalysed by acetyl-CoA carboxylase, biotin carboxylase subunit: accC (DAQ1742_00347); acetyl-CoA carboxylase carboxyl transferase subunit alpha: accA (DAQ1742_03309); acetyl-CoA carboxylase carboxyl transferase subunit beta: accD (DAQ1742_01325); acetyl-CoA carboxylase biotin carboxyl carrier protein: accB (DAQ1742_00348).
Step 2: Malonyl-CoA => Malonyl-[acyl-carrier protein]. Malonyl-CoA + Acyl-carrier protein <=> CoA + Malonyl-[acyl-carrier protein] (R01626, EC 2.3.1.39). Catalysed by [acyl-carrier-protein] S-malonyltransferase: fabD (DAQ1742_02843).
Step 3: From the substrate of step 1: Acetyl-CoA => Acetyl-[acyl-carrier protein]. Reaction R01624. No gene is listed for this step.
Step 4: Acetyl-[acyl-carrier protein] + Malonyl-[acyl-carrier protein] => Acetoacetyl-[acp]. Reaction R04355 (fabB, DAQ1742_01784, fabF), as in step 1 of reaction sequence 1.
  Alternative to steps 3-4: Acetyl-CoA + Malonyl-[acyl-carrier protein] => Acetoacetyl-[acp]. Acetyl-CoA + Malonyl-[acyl-carrier protein] <=> Acetoacetyl-[acp] + CoA + CO2 (R10707, EC 2.3.1.180). Catalysed by 3-oxoacyl-[acyl-carrier-protein] synthase III: fabH (DAQ1742_02844), vfmT (DAQ1742_04326), vfmW (DAQ1742_04329).

Further reactions:
  Hexadecanoic acid => Palmitoyl-CoA. ATP + Hexadecanoic acid + CoA <=> AMP + Palmitoyl-CoA + Diphosphate (R01280, EC 6.2.1.3). Catalysed by long-chain-fatty-acid---CoA ligase: DAQ1742_02437, DAQ1742_02886, DAQ1742_03833, DAQ1742_04390, DAQ1742_04403.
  Hexadecanoyl-[acp] => 3-Oxostearoyl-[acp]. Hexadecanoyl-[acp] + Malonyl-[acyl-carrier protein] <=> 3-Oxostearoyl-[acp] + Acyl-carrier protein + CO2 (R07762, EC 2.3.1.179, 2.3.1.41). Catalysed by 3-oxoacyl-[acyl-carrier-protein] synthase I: fabB; 3-oxoacyl-[acyl-carrier-protein] synthase II: DAQ1742_01784, fabF.
  3-Oxostearoyl-[acp] => (3R)-3-Hydroxyoctadecanoyl-[acyl-carrier protein]. 3-Oxostearoyl-[acp] + NADPH + H+ <=> (3R)-3-Hydroxyoctadecanoyl-[acyl-carrier protein] + NADP+ (R07763, EC 1.1.1.100). Catalysed by 3-oxoacyl-[acyl-carrier protein] reductase: DAQ1742_01804, DAQ1742_01806, DAQ1742_02421, fabG, DAQ1742_02889, DAQ1742_02890.
  (3R)-3-Hydroxyoctadecanoyl-[acyl-carrier protein] => (2E)-Octadecenoyl-[acp]. (3R)-3-Hydroxyoctadecanoyl-[acyl-carrier protein] <=> (2E)-Octadecenoyl-[acp] + H2O (R07764, EC 2.3.1.-, 4.2.1.-). Catalysed by 3-hydroxyacyl-[acyl-carrier-protein] dehydratase: fabZ.
  (2E)-Octadecenoyl-[acp] => Octadecanoyl-[acyl-carrier protein]. (2E)-Octadecenoyl-[acp] + NADH + H+ <=> Octadecanoyl-[acyl-carrier protein] + NAD+ (R07765, EC 1.3.1.9). Catalysed by enoyl-[acyl-carrier protein] reductase I: fabI.

This pathway is Fatty acid metabolism - Dickeya aquatica.
KEGG pathway daq01212
Class: Pathway map

Modules complete in this genome:
  beta-Oxidation, acyl-CoA synthesis (M00086)
  Fatty acid biosynthesis, initiation (M00082)
  Fatty acid biosynthesis, elongation (M00083)
  beta-Oxidation (M00087)

Related pathways:
  Citrate cycle (TCA cycle)
